Collinsella aerofaciens ATCC 25986 (cgj-tang/MAMBO_MCMC_run): Glycolysis / Gluconeogenesis
Organism: Collinsella aerofaciens ATCC 25986
19 reactions and 21 genes.
The model file names no subsystems; reactions are grouped by the subsystem or pathway that their identifiers have in BiGG, VMH, KEGG or MetaCyc, so a group may be only a fragment of its pathway.

1. 6-phospho-beta-glucosidase, EC 3.2.1.86
   Water + Salicin 6-phosphate → 2-(Hydroxymethyl)phenol + D-Glucose 6-phosphate  (cytosol)
   Genes: 0000000.0.peg.2073 [g14] or 0000000.0.peg.320 [g15]

2. glucose-6-phosphate isomerase, EC 5.3.1.9
   D-Glucose 6-phosphate ⇌ D-Fructose 6-phosphate  (cytosol)
   Genes: 411903.6.peg.396 [g362]

3. beta-D-Glucose 6-phosphate ketol-isomerase, EC 5.3.1.9
   beta-D-glucose 6-phosphate ⇌ D-Fructose 6-phosphate  (cytosol)
   Genes: 0000000.0.peg.396 [g204]

4. phosphofructokinase, EC 2.7.1.11
   ATP + D-Fructose 6-phosphate → ADP + D-Fructose 1,6-bisphosphate + proton  (cytosol)
   Genes: 411903.6.peg.832 [g353]

5. fructose-bisphosphate aldolase, EC 4.1.2.13
   D-Fructose 1,6-bisphosphate ⇌ Dihydroxyacetone phosphate + Glyceraldehyde 3-phosphate  (cytosol)
   Genes: 411903.6.peg.438 [g179]

6. triose-phosphate isomerase, EC 5.3.1.1
   Dihydroxyacetone phosphate ⇌ Glyceraldehyde 3-phosphate  (cytosol)
   Genes: 411903.6.peg.1943 [g448]

7. glyceraldehyde-3-phosphate dehydrogenase, EC 1.2.1.12
   Glyceraldehyde 3-phosphate + Nicotinamide adenine dinucleotide + hydrogenphosphate ⇌ 3-Phospho-D-glyceroyl phosphate + proton + Nicotinamide adenine dinucleotide - reduced  (cytosol)
   Genes: 411903.6.peg.1945 [g214]

8. phosphoglycerate kinase, EC 2.7.2.3
   3-Phospho-D-glycerate + ATP ⇌ 3-Phospho-D-glyceroyl phosphate + ADP  (cytosol)
   Genes: 411903.6.peg.1944 [g363]
   KEGG R01512

9. fructose-bisphosphatase, EC 3.1.3.11
   D-Fructose 1,6-bisphosphate + Water → D-Fructose 6-phosphate + hydrogenphosphate  (cytosol)
   Genes: 411903.6.peg.1292 [g181]

10. Arbutin 6-phosphate glucohydrolase, EC 3.2.1.86
   Arbutin 6-phosphate + Water → beta-D-glucose 6-phosphate + Hydroquinone  (cytosol)
   Genes: 0000000.0.peg.2073 [g14] or 0000000.0.peg.320 [g15]

11. enolase, EC 4.2.1.11
   D-Glycerate 2-phosphate ⇌ Water + Phosphoenolpyruvate  (cytosol)
   Genes: 411903.6.peg.1739 [g177]

12. pyruvate kinase, EC 3.4.2.1
   ADP + proton + Phosphoenolpyruvate → ATP + pyruvate  (cytosol)
   Genes: 0000000.0.peg.1026 [g408]

13. L-lactate dehydrogenase, EC 1.1.1.27
   (S)-lactate + Nicotinamide adenine dinucleotide ⇌ proton + Nicotinamide adenine dinucleotide - reduced + pyruvate  (cytosol)
   Genes: 0000000.0.peg.1047 [g296] or 0000000.0.peg.366 [g297]

14. aldose 1-epimerase (glucose), reversible, EC 5.1.3.3
   beta D-glucose ⇌ D-glucose  (cytosol)
   Genes: 0000000.0.peg.768 [g208]

15. hexokinase (D-glucose:ATP), EC 1.1.1.35
   ATP + D-glucose → ADP + D-Glucose 6-phosphate + proton  (cytosol)
   Genes: 411903.6.peg.1763 [g263]

16. glucose-1-phosphate adenylyltransferase, EC 2.7.7.27
   ATP + D-Glucose 1-phosphate + proton → ADP alpha-D-glucoside(2-) + Diphosphate  (cytosol)
   Genes: 0000000.0.peg.8 [g225] and 0000000.0.peg.9 [g226]

17. ATPD-glucose 6-phosphotransferase, EC 2.7.1.1
   ATP + beta D-glucose → ADP + beta-D-glucose 6-phosphate + proton  (cytosol)
   Genes: 0000000.0.peg.1763 [g265]

18. phosphoglycerate mutase, EC 5.4.2.1
   D-Glycerate 2-phosphate ⇌ 3-Phospho-D-glycerate  (cytosol)
   Genes: 411903.6.peg.1942 [g366]
   KEGG R01518

19. D-Glyceraldehyde:NAD+ oxidoreductase Glycerolipid metabolism EC:1.2.1.3
   D-Glyceraldehyde + Water + Nicotinamide adenine dinucleotide ⇌ D-glycerate + 2 proton + Nicotinamide adenine dinucleotide - reduced  (cytosol)
   Genes: 0000000.0.peg.488 [g16]

Genes: 0000000.0.peg.2073, 0000000.0.peg.320, 411903.6.peg.1739, 411903.6.peg.438, 411903.6.peg.1292, 0000000.0.peg.396, 0000000.0.peg.768, 411903.6.peg.1945, 0000000.0.peg.8, 0000000.0.peg.9, 411903.6.peg.1763, 0000000.0.peg.1763, 0000000.0.peg.1047, 0000000.0.peg.366, 411903.6.peg.832, 411903.6.peg.396, 411903.6.peg.1944, 411903.6.peg.1942, 0000000.0.peg.1026, 411903.6.peg.1943, 0000000.0.peg.488